Cardiolipin Biosynthesis CL(i-14:0/20:0/21:0/i-22:0) (PW248035)

Organism: Homo sapiens
Category: Metabolic

Summary
Cardiolipin (CL) is an important component of the inner mitochondrial membrane where it constitutes about 20% of the total lipid composition. It is essential for the optimal function of numerous enzymes that are involved in mitochondrial energy metabolism (Wikipedia). Cardiolipin biosynthesis occurs mainly in the mitochondria, but there also exists an alternative synthesis route for CDP-diacylglycerol that takes place in the endoplasmic reticulum. This second route may supplement this pathway. All membrane-localized enzymes are coloured dark green in the image. First, dihydroxyacetone phosphate (or glycerone phosphate) from glycolysis is used by the cytosolic enzyme glycerol-3-phosphate dehydrogenase [NAD(+)] to synthesize sn-glycerol 3-phosphate. Second, the mitochondrial outer membrane enzyme glycerol-3-phosphate acyltransferase esterifies an acyl-group to the sn-1 position of sn-glycerol 3-phosphate to form 1-acyl-sn-glycerol 3-phosphate (lysophosphatidic acid or LPA). Third, the enzyme 1-acyl-sn-glycerol-3-phosphate acyltransferase converts LPA into phosphatidic acid (PA or 1,2-diacyl-sn-glycerol 3-phosphate) by esterifying an acyl-group to the sn-2 position of the glycerol backbone. PA is then transferred to the inner mitochondrial membrane to continue cardiolipin synthesis. Fourth, magnesium-dependent phosphatidate cytidylyltransferase catalyzes the conversion of PA into CDP-diacylglycerol. Fifth, CDP-diacylglycerol--glycerol-3-phosphate 3-phosphatidyltransferase synthesizes phosphatidylglycerophosphate (PGP). Sixth, phosphatidylglycerophosphatase and protein-tyrosine phosphatase dephosphorylates PGP to form phosphatidylglycerol (PG). Last, cardiolipin synthase catalyzes the synthesis of cardiolipin by transferring a phosphatidyl group from a second CDP-diacylglycerol to PG. It requires a divalent metal cation cofactor.

Reactions among these elements
1. Dihydroxyacetone phosphate + NADH => Glycerol 3-phosphate + NAD; catalysed by Glycerol-3-phosphate dehydrogenase [NAD(+)], cytoplasmic (GPD1)
2. Isotetradecanoyl-CoA + Glycerol 3-phosphate => Coenzyme A + LysoPA(i-14:0/0:0); catalysed by Glycerol-3-phosphate acyltransferase (GPAM)

Proteins
Glycerol-3-phosphate dehydrogenase [NAD(+)], cytoplasmic (GPD1, P21695); 1-Acyl-sn-glycerol-3-phosphate acyltransferase epsilon (AGPAT5, Q9NUQ2); Phosphatidate cytidylyltransferase 2 (CDS2, O95674); CDP-diacylglycerol--glycerol-3-phosphate 3-phosphatidyltransferase, mitochondrial (PGS1, Q32NB8); Phosphatidylglycerophosphatase and protein-tyrosine phosphatase 1 (PTPMT1, Q8WUK0); Cardiolipin synthase (CRLS1, Q9UJA2); Glycerol-3-phosphate acyltransferase

Genes in the diagram
GPAM

Metabolites
Coenzyme A; Cytidine monophosphate; Cytidine triphosphate; Dihydroxyacetone phosphate; Eicosanoyl-CoA; Glycerol 3-phosphate; Hydrogen Ion; Isotetradecanoyl-CoA; LysoPA(i-14:0/0:0); NAD; NADH; PG(16:0/16:0); Phosphate; Pyrophosphate; Water

References
PMID 16678169, PMID 21173190, PMID 22409430, PMID 16460752